One subsystem of NT5011 (franciscozorrilla/melanie_screen_GEMs), a genome-scale metabolic model of an organism or community that the file does not name: 46 reactions and 13 genes.
The model file names no subsystems; reactions are grouped by the subsystem or pathway that their identifiers have in BiGG, VMH, KEGG or MetaCyc, so a group may be only a fragment of its pathway.

- 2 Acetyl-CoA <=> Acetoacetyl-CoA + CoA in the cytosol. Acetyl-CoA C-acetyltransferase (EC 2.3.1.9), encoded by NZ_LR027880_1_613.
- Acetoacetyl-CoA + H+ + NADH <=> (S)-3-Hydroxybutanoyl-CoA + NAD+ in the cytosol. 3-hydroxyacyl-CoA dehydrogenase (acetoacetyl-CoA) (EC 1.1.1.35), encoded by NZ_LR027880_1_614.
- (S)-3-Hydroxybutanoyl-CoA <=> Crotonoyl-CoA + H2O in the cytosol. 3-hydroxyacyl-CoA dehydratase (3-hydroxybutanoyl-CoA) (EC 4.2.1.55), encoded by NZ_LR027880_1_3159.
- Butanoyl-CoA + FAD <=> Crotonoyl-CoA + FADH2 in the cytosol. Acyl-CoA dehydrogenase (butanoyl-CoA) (EC 1.3.99.3), no gene assigned.
- (S)-3-Hydroxybutanoyl-CoA + NAD+ => Acetoacetyl-CoA + H+ + NADH in the cytosol. 3-hydroxyacyl-CoA dehydrogenase (acetoacetyl-CoA) (EC 1.1.1.35), encoded by NZ_LR027880_1_2457.
- Acetyl-CoA + Butanoyl-CoA <=> 3-Oxohexanoyl-CoA + CoA in the cytosol. Acetyl-CoA C-acyltransferase (butanoyl-CoA) (r) (EC 2.3.1.9), encoded by NZ_LR027880_1_613.
- 3-Oxohexanoyl-CoA + H+ + NADH <=> (S)-3-Hydroxyhexanoyl-CoA + NAD+ in the cytosol. 3-hydroxyacyl-CoA dehydrogenase (3-oxohexanoyl-CoA) (EC 1.1.1.35), encoded by NZ_LR027880_1_614.
- (S)-3-Hydroxyhexanoyl-CoA <=> H2O + Trans-Hex-2-enoyl-CoA in the cytosol. 3-hydroxyacyl-CoA dehydratase (3-hydroxyhexanoyl-CoA) (EC 4.2.1.74), encoded by NZ_LR027880_1_3159.
- FAD + Hexanoyl-CoA (n-C6:0CoA) <=> FADH2 + Trans-Hex-2-enoyl-CoA in the cytosol. Acyl-CoA dehydrogenase (hexanoyl-CoA) (EC 1.3.99.3), no gene assigned.
- (S)-3-Hydroxyhexanoyl-CoA + NAD+ => 3-Oxohexanoyl-CoA + H+ + NADH in the cytosol. 3-hydroxyacyl-CoA dehydrogenase (3-oxohexanoyl-CoA) (EC 1.1.1.35), encoded by NZ_LR027880_1_2457.
- Acetyl-CoA + ATP + Bicarbonate => ADP + H+ + Malonyl-CoA + Phosphate in the cytosol. Acetyl-CoA carboxylase (EC 6.4.1.2), encoded by NZ_LR027880_1_2073 or NZ_LR027880_1_315 or (NZ_LR027880_1_315 and NZ_LR027880_1_3781).
- Acyl carrier protein + Malonyl-CoA <=> CoA + Malonyl-[acyl-carrier protein] in the cytosol. Malonyl-CoA-ACP transacylase (EC 2.3.1.86), encoded by NZ_LR027880_1_309 and NZ_LR027880_1_311.
- Acetoacetyl-ACP + 14 H+ + 4 Malonyl-[acyl-carrier protein] + 10 NADPH => 4 Acyl carrier protein + 4 CO2 + Dodecanoyl-ACP (n-C12:0ACP) + 5 H2O + 10 NADP+ in the cytosol. Fatty acid biosynthesis (n-C12:0), encoded by NZ_LR027880_1_3559.
- Acyl carrier protein + Acetyl-CoA <=> Acetyl-ACP + CoA in the cytosol. Acetyl-CoA ACP transacylase (EC 2.3.1.86), encoded by NZ_LR027880_1_316 or (NZ_LR027880_1_309 and NZ_LR027880_1_316).
- Acetyl-ACP + H+ + Malonyl-[acyl-carrier protein] => Acyl carrier protein + Acetoacetyl-ACP + CO2 in the cytosol. Beta-ketoacyl-ACP synthase (EC 2.3.1.86), encoded by NZ_LR027880_1_313 or NZ_LR027880_1_316.
- Acetoacetyl-ACP + 17 H+ + 5 Malonyl-[acyl-carrier protein] + 12 NADPH => 5 Acyl carrier protein + 5 CO2 + 6 H2O + Myristoyl-ACP (n-C14:0ACP) + 12 NADP+ in the cytosol. Fatty acid biosynthesis (n-C14:0), encoded by NZ_LR027880_1_3559.
- Acetoacetyl-ACP + 16 H+ + 5 Malonyl-[acyl-carrier protein] + 11 NADPH => 5 Acyl carrier protein + 5 CO2 + 6 H2O + 11 NADP+ + Cis-tetradec-7-enoyl-[acyl-carrier protein] (n-C14:1) in the cytosol. Fatty acid biosynthesis (n-C14:1), encoded by NZ_LR027880_1_3559.
- Acetoacetyl-ACP + 20 H+ + 6 Malonyl-[acyl-carrier protein] + 14 NADPH => 6 Acyl carrier protein + 6 CO2 + 7 H2O + 14 NADP+ + Palmitoyl-ACP (n-C16:0ACP) in the cytosol. Fatty acid biosynthesis (n-C16:0), encoded by NZ_LR027880_1_3559.
- Acetoacetyl-ACP + 19 H+ + 6 Malonyl-[acyl-carrier protein] + 13 NADPH => 6 Acyl carrier protein + 6 CO2 + 7 H2O + Cis-hexadec-9-enoyl-[acyl-carrier protein] (n-C16:1) + 13 NADP+ in the cytosol. Fatty acid biosynthesis (n-C16:1), encoded by NZ_LR027880_1_3559.
- Acetoacetyl-ACP + 22 H+ + 7 Malonyl-[acyl-carrier protein] + 15 NADPH => 7 Acyl carrier protein + 7 CO2 + 8 H2O + 15 NADP+ + Cis-octadec-11-enoyl-[acyl-carrier protein] (n-C18:1) in the cytosol. Fatty acid biosynthesis (n-C18:1), encoded by NZ_LR027880_1_3559.
- Dodecanoyl-ACP (n-C12:0ACP) + 2 H+ + Malonyl-[acyl-carrier protein] + NADPH => (R)-3-Hydroxytetradecanoyl-[acyl-carrier protein] + Acyl carrier protein + CO2 + NADP+ in the cytosol. 3-hydroxy-myristoyl-ACP synthesis, encoded by NZ_LR027880_1_312 or NZ_LR027880_1_3559.
- Acetyl-CoA + H+ + Malonyl-[acyl-carrier protein] => Acetoacetyl-ACP + CO2 + CoA in the cytosol. Beta-ketoacyl-ACP synthase (2) (EC 2.3.1.180), encoded by NZ_LR027880_1_316.
- H+ + Malonyl-[acyl-carrier protein] => Acetyl-ACP + CO2 in the cytosol. Malonyl-ACP decarboxylase (EC 4.1.1.87), encoded by NZ_LR027880_1_316.
- FAD + Octanoyl-CoA (n-C8:0CoA) <=> FADH2 + Trans-Oct-2-enoyl-CoA in the cytosol. Acyl-CoA dehydrogenase (octanoyl-CoA) (EC 1.3.99.3), no gene assigned.
- (S)-3-Hydroxyoctanoyl-CoA <=> H2O + Trans-Oct-2-enoyl-CoA in the cytosol. 3-hydroxyacyl-CoA dehydratase (3-hydroxyoctanoyl-CoA) (EC 4.2.1.74), encoded by NZ_LR027880_1_3159.
- Dodecanoyl-CoA (n-C12:0CoA) + FAD => Trans-Dodec-2-enoyl-CoA + FADH2 in the cytosol. Acyl-CoA dehydrogenase (dodecanoyl-CoA) (EC 1.3.99.3), no gene assigned.
- (S)-3-Hydroxydodecanoyl-CoA <=> Trans-Dodec-2-enoyl-CoA + H2O in the cytosol. 3-hydroxyacyl-CoA dehydratase (3-hydroxydodecanoyl-CoA) (EC 4.2.1.74), encoded by NZ_LR027880_1_3159.
- Tetradecenoyl-CoA (n-C14:1CoA) <=> Trans-Tetradec-2-enoyl-CoA in the cytosol. 3-cis-2-trans-enoyl-CoA isomerase (EC 5.3.3.8), encoded by NZ_LR027880_1_2457 or NZ_LR027880_1_3159.
- (S)-3-Hydroxytetradecanoyl-CoA <=> H2O + Trans-Tetradec-2-enoyl-CoA in the cytosol. 3-hydroxyacyl-CoA dehydratase (3-hydroxytetradecanoyl-CoA) (EC 4.2.1.74), encoded by NZ_LR027880_1_3159.
- Hexadecenoyl-CoA (n-C16:1CoA) <=> Trans-Hexadec-2-enoyl-CoA in the cytosol. 3-cis-2-trans-enoyl-CoA isomerase (EC 5.3.3.8), encoded by NZ_LR027880_1_2457 or NZ_LR027880_1_3159.
- (S)-3-Hydroxyhexadecanoyl-CoA <=> H2O + Trans-Hexadec-2-enoyl-CoA in the cytosol. 3-hydroxyacyl-CoA dehydratase (3-hydroxyhexadecanoyl-CoA) (EC 4.2.1.74), encoded by NZ_LR027880_1_3159.
- Octadecenoyl-CoA (n-C18:1CoA) <=> Trans-Octadec-2-enoyl-CoA in the cytosol. 3-cis-2-trans-enoyl-CoA isomerase (EC 5.3.3.8), encoded by NZ_LR027880_1_2457 or NZ_LR027880_1_3159.
- (S)-3-Hydroxyoctadecanoyl-CoA <=> H2O + Trans-Octadec-2-enoyl-CoA in the cytosol. 3-hydroxyacyl-CoA dehydratase (3-hydroxyoctadecanoyl-CoA) (EC 4.2.1.134), encoded by NZ_LR027880_1_3159.
- (S)-3-Hydroxydecanoyl-CoA <=> Trans-Dec-2-enoyl-CoA + H2O in the cytosol. 3-hydroxyacyl-CoA dehydratase (3-hydroxydecanoyl-CoA) (EC 4.2.1.74), encoded by NZ_LR027880_1_3159.
- 3-Oxooctanoyl-CoA + H+ + NADH <=> (S)-3-Hydroxyoctanoyl-CoA + NAD+ in the cytosol. 3-hydroxyacyl-CoA dehydrogenase (3-oxooctanoyl-CoA) (EC 1.1.1.35), encoded by NZ_LR027880_1_614.
- (S)-3-Hydroxyoctanoyl-CoA + NAD+ => 3-Oxooctanoyl-CoA + H+ + NADH in the cytosol. 3-hydroxyacyl-CoA dehydrogenase (3-oxooctanoyl-CoA) (EC 1.1.1.35), encoded by NZ_LR027880_1_2457.
- 3-Oxodecanoyl-CoA + H+ + NADH <=> (S)-3-Hydroxydecanoyl-CoA + NAD+ in the cytosol. 3-hydroxyacyl-CoA dehydrogenase (3-oxodecanoyl-CoA) (EC 1.1.1.35), encoded by NZ_LR027880_1_614.
- (S)-3-Hydroxydecanoyl-CoA + NAD+ => 3-Oxodecanoyl-CoA + H+ + NADH in the cytosol. 3-hydroxyacyl-CoA dehydrogenase (3-oxodecanoyl-CoA) (EC 1.1.1.35), encoded by NZ_LR027880_1_2457.
- 3-Oxododecanoyl-CoA + H+ + NADH <=> (S)-3-Hydroxydodecanoyl-CoA + NAD+ in the cytosol. 3-hydroxyacyl-CoA dehydrogenase (3-oxododecanoyl-CoA) (EC 1.1.1.35), encoded by NZ_LR027880_1_614.
- (S)-3-Hydroxydodecanoyl-CoA + NAD+ => 3-Oxododecanoyl-CoA + H+ + NADH in the cytosol. 3-hydroxyacyl-CoA dehydrogenase (3-oxododecanoyl-CoA) (EC 1.1.1.35), encoded by NZ_LR027880_1_2457.
- 3-Oxotetradecanoyl-CoA + H+ + NADH <=> (S)-3-Hydroxytetradecanoyl-CoA + NAD+ in the cytosol. 3-hydroxyacyl-CoA dehydrogenase (3-oxotetradecanoyl-CoA) (EC 1.1.1.35), encoded by NZ_LR027880_1_614.
- (S)-3-Hydroxytetradecanoyl-CoA + NAD+ => 3-Oxotetradecanoyl-CoA + H+ + NADH in the cytosol. 3-hydroxyacyl-CoA dehydrogenase (3-oxotetradecanoyl-CoA) (EC 1.1.1.35), encoded by NZ_LR027880_1_2457.
- 3-Oxohexadecanoyl-CoA + H+ + NADH <=> (S)-3-Hydroxyhexadecanoyl-CoA + NAD+ in the cytosol. 3-hydroxyacyl-CoA dehydrogenase (3-oxohexadecanoyl-CoA) (EC 1.1.1.35), encoded by NZ_LR027880_1_614.
- (S)-3-Hydroxyhexadecanoyl-CoA + NAD+ => 3-Oxohexadecanoyl-CoA + H+ + NADH in the cytosol. 3-hydroxyacyl-CoA dehydrogenase (3-oxohexadecanoyl-CoA) (EC 1.1.1.35), encoded by NZ_LR027880_1_2457.
- 3-Oxooctadecanoyl-CoA + H+ + NADH <=> (S)-3-Hydroxyoctadecanoyl-CoA + NAD+ in the cytosol. 3-hydroxyacyl-CoA dehydrogenase (3-oxooctadecanoyl-CoA), peroxisomal (EC 1.1.1.35), encoded by NZ_LR027880_1_614.
- (S)-3-Hydroxyoctadecanoyl-CoA + NAD+ => 3-Oxooctadecanoyl-CoA + H+ + NADH in the cytosol. 3-hydroxyacyl-CoA dehydrogenase (3-oxooctadecanoyl-CoA) (EC 1.1.1.35), encoded by NZ_LR027880_1_2457.

Genes: NZ_LR027880_1_613, NZ_LR027880_1_2073, NZ_LR027880_1_315, NZ_LR027880_1_3781, NZ_LR027880_1_316, NZ_LR027880_1_309, NZ_LR027880_1_3559, NZ_LR027880_1_2457, NZ_LR027880_1_3159, NZ_LR027880_1_614, NZ_LR027880_1_313, NZ_LR027880_1_312, NZ_LR027880_1_311

Subsystem: Membrane Lipid Metabolism